Cardiolipin Biosynthesis CL(a-13:0/i-20:0/i-22:0/a-15:0) (SMP0048122, PW049028)

Organism: Homo sapiens
Category: Disease

Description
Cardiolipin (CL) is an important component of the inner mitochondrial membrane where it constitutes about 20% of the total lipid composition. It is essential for the optimal function of numerous enzymes that are involved in mitochondrial energy metabolism. (Wikipedia) Cardiolipin biosynthesis occurs mainly in the mitochondria, but there also exists an alternative synthesis route for CDP-diacylglycerol that takes place in the endoplasmic reticulum. This second route may supplement this pathway. All membrane-localized enzymes are coloured dark green in the image. First, dihydroxyacetone phosphate (or glycerone phosphate) from glycolysis is used by the cytosolic enzyme glycerol-3-phosphate dehydrogenase [NAD(+)] to synthesize sn-glycerol 3-phosphate. Second, the mitochondrial outer membrane enzyme glycerol-3-phosphate acyltransferase esterifies an acyl-group to the sn-1 position of sn-glycerol 3-phosphate to form 1-acyl-sn-glycerol 3-phosphate (lysophosphatidic acid or LPA). Third, the enzyme 1-acyl-sn-glycerol-3-phosphate acyltransferase converts LPA into phosphatidic acid (PA or 1,2-diacyl-sn-glycerol 3-phosphate) by esterifying an acyl-group to the sn-2 position of the glycerol backbone. PA is then transferred to the inner mitochondrial membrane to continue cardiolipin synthesis. Fourth, magnesium-dependent phosphatidate cytidylyltransferase catalyzes the conversion of PA into CDP-diacylglycerol. Fifth, CDP-diacylglycerol--glycerol-3-phosphate 3-phosphatidyltransferase synthesizes phosphatidylglycerophosphate (PGP). Sixth, phosphatidylglycerophosphatase and protein-tyrosine phosphatase dephosphorylates PGP to form phosphatidylglycerol (PG). Last, cardiolipin synthase catalyzes the synthesis of cardiolipin by transferring a phosphatidyl group from a second CDP-diacylglycerol to PG. It requires a divalent metal cation cofactor. Newly synthesized cardiolipins undergo remodeling, a process carried out by the enzyme tafazzin. A mutated tafazzin gene disrupts this post-synthetic remodeling and causes Barth syndrome (BTHS), an X-linked human disease (PMID: 16973164). BTHS patients seem to lack acyl specificity and consequently, many potential cardiolipin species can exist (PMID: 16226238).

Proteins
Phosphatidate cytidylyltransferase 2 (CDS2, O95674); Cardiolipin synthase (CRLS1, Q9UJA2); CDP-diacylglycerol--glycerol-3-phosphate 3-phosphatidyltransferase, mitochondrial (PGS1, Q32NB8); Glycerol-3-phosphate acyltransferase 1, mitochondrial (GPAM, Q9HCL2); Glycerol-3-phosphate dehydrogenase [NAD(+)], cytoplasmic (GPD1, P21695); Phosphatidylglycerophosphatase and protein-tyrosine phosphatase 1 (PTPMT1, Q8WUK0); 1-acyl-sn-glycerol-3-phosphate acyltransferase epsilon (AGPAT5, Q9NUQ2)

Metabolites
Anteisotridecanoyl-CoA; CDP-DG(a-13:0/i-20:0); CDP-DG(i-22:0/a-15:0); CL(a-13:0/i-20:0/i-22:0/a-15:0); Coenzyme A; Cytidine monophosphate; Cytidine triphosphate; Dihydroxyacetone phosphate; Glycerol 3-phosphate; Hydrogen Ion; Isoeicosanoyl-CoA; LPA(a-13:0/0:0); NAD; NADH; PA(a-13:0/i-20:0); PG(a-13:0/i-20:0); PGP(a-13:0/i-20:0); Phosphate; Pyrophosphate; Water

Reactions and transport
1. NADH + Dihydroxyacetone phosphate + Hydrogen Ion => NAD + Glycerol 3-phosphate; catalysed by Glycerol-3-phosphate dehydrogenase [NAD(+)], cytoplasmic (GPD1)
2. Anteisotridecanoyl-CoA + Glycerol 3-phosphate => Coenzyme A + LPA(a-13:0/0:0); catalysed by Glycerol-3-phosphate acyltransferase 1, mitochondrial (GPAM)
3. LPA(a-13:0/0:0) + Isoeicosanoyl-CoA => Coenzyme A + PA(a-13:0/i-20:0); catalysed by 1-acyl-sn-glycerol-3-phosphate acyltransferase epsilon (AGPAT5)
4. Cytidine triphosphate + PA(a-13:0/i-20:0) => CDP-DG(a-13:0/i-20:0) + Pyrophosphate; catalysed by Phosphatidate cytidylyltransferase 2 (CDS2); EC 2.7.7.41
5. CDP-DG(a-13:0/i-20:0) + Glycerol 3-phosphate => Cytidine monophosphate + PGP(a-13:0/i-20:0); catalysed by CDP-diacylglycerol--glycerol-3-phosphate 3-phosphatidyltransferase, mitochondrial (PGS1); EC 2.7.8.5
6. Water + PGP(a-13:0/i-20:0) => PG(a-13:0/i-20:0) + Phosphate; catalysed by Phosphatidylglycerophosphatase and protein-tyrosine phosphatase 1 (PTPMT1)
7. PG(a-13:0/i-20:0) + CDP-DG(i-22:0/a-15:0) => Cytidine monophosphate + CL(a-13:0/i-20:0/i-22:0/a-15:0); catalysed by Cardiolipin synthase (CRLS1)

Linked pathways
Glycolysis via Dihydroxyacetone phosphate

References
PMID 16678169, PMID 21173190, PMID 22409430, PMID 18238778, PMID 16460752, PMID 24549054, PMID 7772607, PMID 14702039, PMID 17974005